One subsystem of Lactobacillus amylovorus GRL1118 (Tjmoutinho/Lactobacillus), a genome-scale metabolic model of Lactobacillus amylovorus GRL1118: 6 reactions and 5 genes.
The model file names no subsystems; reactions are grouped by the subsystem or pathway that their identifiers have in BiGG, VMH, KEGG or MetaCyc, so a group may be only a fragment of its pathway.

- ATP + Thiamin <=> AMP + TPP + H+ in the cytosol. ATP:thiamine diphosphotransferase (EC 2.7.6.2), encoded by 695562_._4_._peg_._1343.
- ATP + H+ + Thiamine phosphate <=> ADP + TPP in the cytosol. ATP:thiamin-phosphate phosphotransferase (EC 2.7.4.16), encoded by 695562_._4_._peg_._1180.
- H2O + Thiamin => H+ + Toxopyrimidine + 4-Methyl-5--2-hydroxyethyl-thiazole in the cytosol. Thiamin hydrolase (EC 3.5.99.2), encoded by 695562_._4_._peg_._1889.
- ATP + Toxopyrimidine <=> ADP + H+ + 4-Amino-5-phosphomethyl-2-methylpyrimidine in the cytosol. ATP:4-amino-5-hydroxymethyl-2-methylpyrimidine 5-phosphotransferase (EC 2.7.1.49), encoded by 695562_._4_._peg_._1831.
- ATP + H+ + 4-Amino-5-phosphomethyl-2-methylpyrimidine <=> ADP + 4-Amino-2-methyl-5-diphosphomethylpyrimidine in the cytosol. ATP:4-amino-2-methyl-5-phosphomethylpyrimidine phosphotransferase (EC 2.7.4.7), encoded by 695562_._4_._peg_._1831.
- Pyruvate + H+ + Glyceraldehyde3-phosphate => CO2 + 1-deoxy-D-xylulose5-phosphate in the cytosol. 1-Deoxy-D-xylulose-5-phosphate pyruvate-lyase (carboxylating) (EC 2.2.1.7), encoded by 695562_._4_._peg_._343.

Genes: 695562_._4_._peg_._1831, 695562_._4_._peg_._1343, 695562_._4_._peg_._1889, 695562_._4_._peg_._343, 695562_._4_._peg_._1180

Subsystem: Thiamine metabolism